One subsystem of B2M17 (sirno/niche_expansion_data), a genome-scale metabolic model of an organism or community that the file does not name: 10 reactions and 1 gene.
The model file names no subsystems; reactions are grouped by the subsystem or pathway that their identifiers have in BiGG, VMH, KEGG or MetaCyc, so a group may be only a fragment of its pathway.

1. FASm220
   3 H+ + (S)-Methylmalonyl-CoA + 2 NADPH + Arachidic acid -> CO2 + CoA + H2O + 2 NADP+ + Methyl behenic acid  (cytosol)
   Genes: SEED_fig_6666666_304719_peg_2531

2. FASm240
   3 H+ + (S)-Methylmalonyl-CoA + 2 NADPH + Methyl behenic acid -> CO2 + CoA + H2O + 2 NADP+ + Dimethyl lignoceric acid  (cytosol)
   Genes: SEED_fig_6666666_304719_peg_2531

3. FASm260
   3 H+ + (S)-Methylmalonyl-CoA + 2 NADPH + Dimethyl lignoceric acid -> CO2 + CoA + H2O + 2 NADP+ + Tri-methyl hexacosanoate  (cytosol)
   Genes: SEED_fig_6666666_304719_peg_2531

4. FASm280
   3 H+ + (S)-Methylmalonyl-CoA + 2 NADPH + Tri-methyl hexacosanoate -> CO2 + CoA + H2O + 2 NADP+ + Tetra-methyl octacosanoate  (cytosol)
   Genes: SEED_fig_6666666_304719_peg_2531

5. PDIMAS
   2 H+ + 2 Tetra-methyl octacosanoate + Phthiocerol A -> 2 H2O + Phthiocerol dimycocerosate A (Mtb)  (cytosol)

6. GGLUCT2
   5 L Glutamyl L alanine -> L-Alanine + 5-Oxoproline  (cytosol)

7. PREPTHS
   14 H+ + 2 Malonyl-CoA + 2 (S)-Methylmalonyl-CoA + 10 NADPH + Eicosanoyl-ACP (n-C20:0) -> 2 CO2 + 4 CoA + 5 H2O + 10 NADP+ + Phthiocerol precursor bound ACP  (cytosol)

8. PREPHACPH
   H2O + Phthiocerol precursor bound ACP -> Acyl carrier protein + H+ + Phthiocerol precursor  (cytosol)

9. PHTHDLS
   H+ + Phthiocerol precursor -> CO2 + Phthiodolone  (cytosol)

10. PHTHS
   S-Adenosyl-L-methionine + NADPH + Phthiodolone -> S-Adenosyl-L-homocysteine + NADP+ + Phthiocerol A  (cytosol)

Subsystem: Membrane Metabolism